AGORA2 Staphylococcus aureus subsp aureus CIG1500: Fatty acid oxidation
Organism: Staphylococcus aureus subsp aureus CIG1500
9 reactions and 8 genes.

reaction | equation | compartment | EC | gene rule | PMID
ACACT2r: acetyl-CoA C-acyltransferase (butanoyl-CoA) (r) | Acetyl-CoA + Butanoyl-CoA <=> 3-Oxohexanoyl-CoA + Coenzyme A | cytosol | 2.3.1.16 | (DH58_RS09355 or DH58_RS08710 or DH58_RS10570) or (DH58_RS09355 or DH58_RS10570) | -
ACACT3r: acetyl-CoA C-acyltransferase (hexanoyl-CoA) (r) | Acetyl-CoA + Hexanoyl-CoA (n-C6:0CoA) <=> 3-Oxooctanoyl-CoA + Coenzyme A | cytosol | 2.3.1.16 | DH58_RS09355 or DH58_RS08710 or DH58_RS10570 | -
ACACT4r: acetyl-CoA C-acyltransferase (octanoyl-CoA) (r) | Acetyl-CoA + Octanoyl-CoA (n-C8:0CoA) <=> 3-Oxodecanoyl-CoA + Coenzyme A | cytosol | 2.3.1.16 | DH58_RS10570 or DH58_RS08710 or DH58_RS09355 | -
ACACT5r: acetyl-CoA C-acyltransferase (decanoyl-CoA) (r) | Acetyl-CoA + Decanoyl-CoA (n-C10:0CoA) <=> 3-Oxododecanoyl-CoA + Coenzyme A | cytosol | 2.3.1.16 | DH58_RS10570 or DH58_RS09355 or DH58_RS08710 | -
ACACT6r: acetyl-CoA C-acyltransferase (dodecanoyl-CoA) (r) | Acetyl-CoA + Dodecanoyl-CoA (n-C12:0CoA) <=> 3-Oxotetradecanoyl-CoA + Coenzyme A | cytosol | 2.3.1.16 | DH58_RS08710 or DH58_RS09355 or DH58_RS10570 | -
ACACT7r: acetyl-CoA C-acyltransferase (tetradecanoyl-CoA) (r) | Acetyl-CoA + Tetradecanoyl-CoA (n-C14:0CoA) <=> 3-oxopalmitoyl-CoA(4-) + Coenzyme A | cytosol | 2.3.1.16 | DH58_RS10570 or DH58_RS09355 or DH58_RS08710 | -
ACCOAC: Acetyl Coenzyme A Carboxylase | Acetyl-CoA + ATP + Bicarbonate => ADP + proton + Malonyl-CoA + hydrogenphosphate | cytosol | 6.4.1.2 | DH58_RS16680 or DH58_RS16685 | -
MCOATA: Malonyl Coenzyme A-Acp Transacylase | acyl carrier protein + Malonyl-CoA <=> Coenzyme A + Malonyl-[acyl-carrier protein] | cytosol | 2.3.1.85 | DH58_RS14270 | -
ACOATA: Acetyl Coenzyme A Acp Transacylase | acyl carrier protein + Acetyl-CoA <=> Acetyl-ACP + Coenzyme A | cytosol | 2.3.1.38 | DH58_RS04280 and DH58_RS04285 | -